Generated by homology with MetaCyc database (JunGeng/Microbiota-D3): glycerol degradation to butanol
Organism: Methanosphaera stadtmanae DSM 3091
4 reactions and 5 genes.

reaction | equation | compartment | EC | gene rule | PMID
2,3-bisphosphoglycerate-independent phosphoglycerate mutase;2,3-bisphosphoglycerate-dependent phosphoglycerate mutase;cofactor-independent phosphoglycerate mutase | 2-phospho-D-glycerate <=> 3-phospho-D-glycerate | system | 5.4.2.12 | MSP_RS02430 or MSP_RS06450 | -
phosphoglycerate kinase;3-phosphoglycerate kinase | ATP + 3-phospho-D-glycerate <=> ADP + 3-phospho-D-glyceroyl-phosphate | system | 2.7.2.3 | MSP_RS06865 | -
enolase;phosphoglycerate enolase;phosphopyruvate hydratase | 2-phospho-D-glycerate <=> phosphoenolpyruvate + H2O | system | 4.2.1.11 | eno | -
triose phosphate isomerase;D-glyceraldehyde-3-phosphate aldose-ketose-isomerase;triosephosphate isomerase;triose-phosphate isomerase | D-glyceraldehyde 3-phosphate <=> glycerone phosphate | system | 5.3.1.1 | MSP_RS06865 or tpiA | -